One subsystem of Lactobacillus acidophilus CIP 76.13 (Tjmoutinho/Lactobacillus), a genome-scale metabolic model of Lactobacillus acidophilus DSM 20079 = JCM 1132 = NBRC 13951 = CIP 76.13: 6 reactions and 1 gene.
The model file names no subsystems; reactions are grouped by the subsystem or pathway that their identifiers have in BiGG, VMH, KEGG or MetaCyc, so a group may be only a fragment of its pathway.

1. hydroxycinnamoyl-CoA:anthocyanidin 3,5-diglucoside 5-O-glucoside-6'''-O-hydroxycinnamoyltransferase, EC 2.3.1.153
   4-Coumaroyl-CoA + Pelargonin ⇌ CoA + Pelargonidin 3-O-beta-D-glucoside 5-O-(6-coumaroyl-beta-D-glucoside)  (cytosol)
   Genes: 1226675_._3_._peg_._526

2. hydroxycinnamoyl-CoA:anthocyanidin 3,5-diglucoside 5-O-glucoside-6'''-O-hydroxycinnamoyltransferase, EC 2.3.1.153
   Caffeoyl-CoA + Cyanin ⇌ CoA + Cyanidin 3-glucoside 5-caffeoylglucoside  (cytosol)
   Genes: 1226675_._3_._peg_._526

3. hydroxycinnamoyl-CoA:anthocyanidin 3,5-diglucoside 5-O-glucoside-6'''-O-hydroxycinnamoyltransferase, EC 2.3.1.153
   Caffeoyl-CoA + Delphin ⇌ CoA + Delphinidin 3-glucoside 5-caffoyl-glucoside  (cytosol)
   Genes: 1226675_._3_._peg_._526

4. hydroxycinnamoyl-CoA:anthocyanidin 3,5-diglucoside 5-O-glucoside-6'''-O-hydroxycinnamoyltransferase, EC 2.3.1.153
   4-Coumaroyl-CoA + Delphin ⇌ CoA + Delphinidin 3-O-beta-D-glucoside 5-O-(6-coumaroyl-beta-D-glucoside)  (cytosol)
   Genes: 1226675_._3_._peg_._526

5. hydroxycinnamoyl-CoA:anthocyanidin 3,5-diglucoside 5-O-glucoside-6'''-O-hydroxycinnamoyltransferase, EC 2.3.1.153
   Caffeoyl-CoA + Pelargonin ⇌ CoA + Pelargonidin 3-glucoside 5-caffeoylglucoside  (cytosol)
   Genes: 1226675_._3_._peg_._526

6. hydroxycinnamoyl-CoA:anthocyanidin 3,5-diglucoside 5-O-glucoside-6'''-O-hydroxycinnamoyltransferase, EC 2.3.1.153
   4-Coumaroyl-CoA + Cyanin ⇌ CoA + Cyanidin 3-O-beta-D-glucoside 5-O-(6-coumaroyl-beta-D-glucoside)  (cytosol)
   Genes: 1226675_._3_._peg_._526

Subsystem: Anthocyanin biosynthesis